Metabolic pathways - Sporosarcina psychrophila (part 7 of 7)
KEGG pathway spsy01100
Organism: Sporosarcina psychrophila (Prokaryotes > Bacteria > Bacilli > Sporosarcina)
The steps and any description are KEGG's general ones. This genome's genes are matched to them by orthology.

Further reactions:
N-Acetyl-D-glucosamine 6-phosphate <=> N-Acetyl-D-mannosamine 6-phosphate (R02087, EC 5.1.3.9). Catalysed by N-acylglucosamine-6-phosphate 2-epimerase: AZE41_13785.
N-Acetyl-D-glucosamine 6-phosphate <=> N-Acetylmuramic acid 6-phosphate. (R)-Lactate + N-Acetyl-D-glucosamine 6-phosphate <=> N-Acetylmuramic acid 6-phosphate + H2O (R08555, EC 4.2.1.126). Catalysed by N-acetylmuramic acid 6-phosphate etherase: murQ (AZE41_18205).
Lactosylceramide <=> Globotriaosylceramide. H2O + Globotriaosylceramide <=> D-Galactose + Lactosylceramide (R05961, EC 3.2.1.22). Catalysed by alpha-galactosidase: AZE41_09970.
Ethanolamine <=> Acetaldehyde. Ethanolamine <=> Acetaldehyde + Ammonia (R00749, EC 4.3.1.7). Catalysed by ethanolamine ammonia-lyase large subunit: AZE41_20470; ethanolamine ammonia-lyase small subunit: AZE41_20465.
CDP-diacylglycerol <=> Phosphatidylglycerophosphate. CDP-diacylglycerol + sn-Glycerol 3-phosphate <=> CMP + Phosphatidylglycerophosphate (R01801, EC 2.7.8.5). Catalysed by CDP-diacylglycerol---glycerol-3-phosphate 3-phosphatidyltransferase: AZE41_15200.
Phosphatidylglycerophosphate <=> Phosphatidylglycerol. Phosphatidylglycerophosphate + H2O <=> Phosphatidylglycerol + Orthophosphate (R02029, EC 3.1.3.27). Catalysed by phosphatidylglycerophosphatase: AZE41_09020.
D-Glucose 6-phosphate <=> D-Fructose 6-phosphate (R00771, EC 5.3.1.9). Catalysed by glucose-6-phosphate isomerase: AZE41_09405, AZE41_18400; glucose-6-phosphate isomerase, archaeal: AZE41_19060.
D-Ornithine <=> 5-Amino-2-oxopentanoic acid. D-Ornithine + 2-Oxo acid <=> 5-Amino-2-oxopentanoic acid + D-Amino acid (R02459, EC 2.6.1.21). Catalysed by D-alanine transaminase: AZE41_07415.
Glutathione <=> Cys-Gly. Glutathione + H2O <=> Cys-Gly + L-Glutamate (R00494, EC 3.4.19.13). Catalysed by gamma-glutamyltranspeptidase / glutathione hydrolase: AZE41_00795, AZE41_19285.
Cys-Gly <=> Glycine + L-Cysteine. Cys-Gly + H2O <=> L-Cysteine + Glycine (R00899, EC 3.4.11.1). Catalysed by leucyl aminopeptidase: AZE41_05075, AZE41_05775.
Glutathione <=> (5-L-Glutamyl)-L-amino acid. Glutathione + L-Amino acid <=> Cys-Gly + (5-L-Glutamyl)-L-amino acid (R01262, EC 2.3.2.2). Catalysed by gamma-glutamyltranspeptidase / glutathione hydrolase: AZE41_00795, AZE41_19285.
R-S-Glutathione <=> R-S-Cysteinylglycine. R-S-Glutathione + H2O <=> R-S-Cysteinylglycine + L-Glutamate (R03916, EC 2.3.2.2). Catalysed by gamma-glutamyltranspeptidase / glutathione hydrolase: AZE41_00795, AZE41_19285.
R-S-Cysteinylglycine <=> S-Substituted L-cysteine. R-S-Cysteinylglycine + H2O <=> S-Substituted L-cysteine + Glycine (R04951, EC 3.4.11.1). Catalysed by leucyl aminopeptidase: AZE41_05075, AZE41_05775.
Glutathione disulfide <=> Glutathione. Hydrogen peroxide + 2 Glutathione <=> Glutathione disulfide + 2 H2O (R00274, EC 1.11.1.9). Catalysed by glutathione peroxidase: AZE41_00005, AZE41_14450.
Nitroalkane <=> Nitrite. Ethylnitronate + Oxygen + Reduced FMN <=> Acetaldehyde + Nitrite + FMN + H2O (R00025, EC 1.13.12.16). Catalysed by nitronate monooxygenase: AZE41_01800.
4-Hydroxy-2-oxoglutarate <=> Glyoxylate. 4-Hydroxy-2-oxoglutarate <=> Pyruvate + Glyoxylate (R00470, EC 4.1.3.42). Catalysed by 2-dehydro-3-deoxyphosphogluconate aldolase / (4S)-4-hydroxy-2-oxoglutarate aldolase: AZE41_15035, AZE41_19055.
L-Asparagine <=> L-Aspartate. L-Asparagine + H2O <=> L-Aspartate + Ammonia (R00485, EC 3.5.1.1). Catalysed by L-asparaginase: AZE41_13615.
L-Asparagine <=> L-Aspartate. ATP + L-Aspartate + L-Glutamine + H2O <=> AMP + Diphosphate + L-Asparagine + L-Glutamate (R00578, EC 6.3.5.4). Catalysed by asparagine synthase (glutamine-hydrolysing): AZE41_11535.
ITP <=> IDP. ITP + H2O <=> IDP + Orthophosphate (R00719, EC 3.6.1.73). Catalysed by inosine/xanthosine triphosphatase: yjjX (AZE41_07445).
ITP <=> IMP. ITP + H2O <=> IMP + Diphosphate (R00720, EC 3.6.1.66). Catalysed by XTP/dITP diphosphohydrolase: AZE41_08165.
ITP <=> IDP. ATP + IDP <=> ADP + ITP (R00722, EC 2.7.4.6). Catalysed by nucleoside-diphosphate kinase: AZE41_13510.
Ethanol <=> Acetaldehyde. Ethanol + NAD+ <=> Acetaldehyde + NADH + H+ (R00754, EC 1.1.1.1). Catalysed by S-(hydroxymethyl)glutathione dehydrogenase / alcohol dehydrogenase: AZE41_02070.
D-Sorbitol <=> D-Fructose. D-Sorbitol + NAD+ <=> D-Fructose + NADH + H+ (R00875, EC 1.1.1.14). Catalysed by L-iditol 2-dehydrogenase: AZE41_19110.
D-Ribose <=> D-Ribose 5-phosphate. ATP + D-Ribose <=> ADP + D-Ribose 5-phosphate (R01051, EC 2.7.1.15). Catalysed by ribokinase: AZE41_17800.
ADP-ribose <=> D-Ribose 5-phosphate. ADP-ribose + H2O <=> AMP + D-Ribose 5-phosphate (R01054, EC 3.6.1.13, 3.6.1.-). Catalysed by ADP-ribose diphosphatase: AZE41_06420, AZE41_13775.
Butanal <=> Butanoyl-CoA. Butanal + CoA + NAD+ <=> Butanoyl-CoA + NADH + H+ (R01172, EC 1.2.1.10). Catalysed by acetaldehyde dehydrogenase (acetylating): AZE41_20455.
O-Acetyl-L-homoserine <=> L-Homocysteine. O-Acetyl-L-homoserine + Hydrogen sulfide <=> L-Homocysteine + Acetate (R01287, EC 2.5.1.49). Catalysed by O-acetylhomoserine (thiol)-lyase: AZE41_20705.
Acyl-[acyl-carrier protein] <=> trans-2,3-Dehydroacyl-[acyl-carrier protein]. Acyl-[acyl-carrier protein] + NADP+ <=> trans-2,3-Dehydroacyl-[acyl-carrier protein] + NADPH + H+ (R01404, EC 1.3.1.10, 1.3.1.104). Catalysed by enoyl-[acyl-carrier protein] reductase I: AZE41_05835; enoyl-[acyl-carrier protein] reductase III: AZE41_03675.
5-Methylcytosine <=> Thymine. 5-Methylcytosine + H2O <=> Thymine + Ammonia (R01411, EC 3.5.4.1). Catalysed by cytosine/creatinine deaminase: AZE41_14740.
1,4-beta-D-Xylan <=> D-Xylose. D-Xylose + 1,4-beta-D-Xylan <=> 1,4-beta-D-Xylan + H2O (R01433, EC 3.2.1.37). Catalysed by xylan 1,4-beta-xylosidase: AZE41_10040.
2-Dehydro-3-deoxy-D-xylonate <=> Pyruvate. 2-Dehydro-3-deoxy-D-xylonate <=> Pyruvate + Glycolaldehyde (R01782, EC 4.1.2.28). Catalysed by 2-dehydro-3-deoxy-D-pentonate aldolase: AZE41_19030.
D-Xylose <=> D-Xylulose (R01432, EC 5.3.1.5). Catalysed by xylose isomerase: AZE41_10070.
Cob(I)alamin <=> Cobamide coenzyme. ATP + Cob(I)alamin <=> Triphosphate + Cobamide coenzyme (R01492, EC 2.5.1.17). Catalysed by cob(I)alamin adenosyltransferase: AZE41_19645.
Deoxycytidine <=> dCMP. ATP + Deoxycytidine <=> ADP + dCMP (R01666, EC 2.7.1.74). Catalysed by deoxyadenosine/deoxycytidine kinase: AZE41_21930.
Butanoylphosphate <=> Butanoic acid. ATP + Butanoic acid <=> ADP + Butanoylphosphate (R01688, EC 2.7.2.7). Catalysed by butyrate kinase: AZE41_12405.
(R)-S-Lactoylglutathione <=> (R)-Lactate. (R)-S-Lactoylglutathione + H2O <=> Glutathione + (R)-Lactate (R01736, EC 3.1.2.6). Catalysed by hydroxyacylglutathione hydrolase: AZE41_13080.
2-Keto-D-gluconic acid <=> D-Gluconic acid. D-Gluconic acid + NADP+ <=> 2-Keto-D-gluconic acid + NADPH + H+ (R01739, EC 1.1.1.215). Catalysed by glyoxylate/hydroxypyruvate/2-ketogluconate reductase: AZE41_14500.
2-Keto-D-gluconic acid <=> D-Gluconic acid. D-Gluconic acid + FAD <=> 2-Keto-D-gluconic acid + FADH2 (R01741, EC 1.1.99.3). Catalysed by gluconate 2-dehydrogenase alpha chain: AZE41_20915, AZE41_20995; gluconate 2-dehydrogenase gamma chain: AZE41_20920, AZE41_21000.
O-Acetyl-L-homoserine <=> L-Homoserine. Acetyl-CoA + L-Homoserine <=> CoA + O-Acetyl-L-homoserine (R01776, EC 2.3.1.31). Catalysed by homoserine O-acetyltransferase/O-succinyltransferase: AZE41_20700; homoserine O-succinyltransferase/O-acetyltransferase: AZE41_06495.
O-Acetyl-L-homoserine <=> L-Homocysteine. O-Acetyl-L-homoserine + Thiosulfate + Thioredoxin + H+ <=> L-Homocysteine + Sulfite + Thioredoxin disulfide + Acetate (R02026). Catalysed by cystathionine gamma-synthase: AZE41_03050; O-acetylhomoserine (thiol)-lyase: AZE41_20705.
Imidazole-4-acetaldehyde <=> Imidazole-4-acetate. Imidazole-4-acetaldehyde + NAD+ + H2O <=> Imidazole-4-acetate + NADH + H+ (R04065, EC 1.2.1.3). Catalysed by aldehyde dehydrogenase (NAD+): AZE41_14080, AZE41_16535, AZE41_18795.
D-Mannitol 1-phosphate <=> D-Fructose 6-phosphate. D-Mannitol 1-phosphate + NAD+ <=> D-Fructose 6-phosphate + NADH + H+ (R00758, EC 1.1.1.17). Catalysed by mannitol-1-phosphate 5-dehydrogenase: AZE41_10160.
(S)-Lactaldehyde <=> Methylglyoxal. (S)-Lactaldehyde + NADP+ <=> Methylglyoxal + NADPH + H+ (R02260, EC 1.1.1.283). Catalysed by methylglyoxal/glyoxal reductase: AZE41_03910, AZE41_07065.
Nicotinamide-beta-riboside <=> Nicotinamide. Nicotinamide-beta-riboside + Orthophosphate <=> Nicotinamide + alpha-D-Ribose 1-phosphate (R02294, EC 2.4.2.1). Catalysed by purine-nucleoside phosphorylase: AZE41_21240; purine-nucleoside phosphorylase: AZE41_12195.
Nicotinamide D-ribonucleotide <=> NAD+. ATP + Nicotinamide D-ribonucleotide <=> Diphosphate + NAD+ (R00137, EC 2.7.7.1, 2.7.7.18). Catalysed by nicotinate-nucleotide adenylyltransferase: nadD, AZE41_17200; HTH-type transcriptional regulator, transcriptional repressor of NAD biosynthesis genes: AZE41_21010.
Nicotinamide-beta-riboside <=> Nicotinamide D-ribonucleotide. ATP + Nicotinamide-beta-riboside <=> ADP + Nicotinamide D-ribonucleotide (R02324, EC 2.7.1.22). Catalysed by HTH-type transcriptional regulator, transcriptional repressor of NAD biosynthesis genes: AZE41_21010.
Deoxycytidine <=> Deoxyuridine. Deoxycytidine + H2O <=> Deoxyuridine + Ammonia (R02485, EC 3.5.4.5). Catalysed by cytidine deaminase: AZE41_09240.
Deoxyuridine <=> dUMP. ATP + Deoxyuridine <=> ADP + dUMP (R02099, EC 2.7.1.21). Catalysed by thymidine kinase: AZE41_19545.
Deoxyuridine <=> Uracil. Deoxyuridine + Orthophosphate <=> Uracil + 2-Deoxy-D-ribose 1-phosphate (R02484, EC 2.4.2.2, 2.4.2.1). Catalysed by pyrimidine-nucleoside phosphorylase: deoA; purine-nucleoside phosphorylase: AZE41_21240; purine-nucleoside phosphorylase: AZE41_12195.
(R)-S-Lactoylglutathione <=> Methylglyoxal. (R)-S-Lactoylglutathione <=> Glutathione + Methylglyoxal (R02530, EC 4.4.1.5). Catalysed by lactoylglutathione lyase: AZE41_00260.
Mannitol <=> D-Mannitol 1-phosphate. Protein N(pi)-phospho-L-histidine + Mannitol <=> Protein histidine + D-Mannitol 1-phosphate (R02704, EC 2.7.1.197). Catalysed by mannitol PTS system EIIA component: AZE41_10155; mannitol PTS system EIICBA or EIICB component: AZE41_10145.
beta-D-Fructose 6-phosphate <=> alpha-D-Glucose 6-phosphate. alpha-D-Glucose 6-phosphate <=> beta-D-Fructose 6-phosphate (R02740, EC 5.3.1.9). Catalysed by glucose-6-phosphate isomerase: AZE41_09405, AZE41_18400; glucose-6-phosphate isomerase, archaeal: AZE41_19060.
2-Deoxy-D-ribose 1-phosphate <=> 2-Deoxy-D-ribose 5-phosphate (R02749, EC 5.4.2.7). Catalysed by phosphopentomutase: AZE41_13755.
2-Deoxy-D-ribose 5-phosphate <=> D-Glyceraldehyde 3-phosphate. 2-Deoxy-D-ribose 5-phosphate <=> D-Glyceraldehyde 3-phosphate + Acetaldehyde (R01066, EC 4.1.2.4). Catalysed by deoxyribose-phosphate aldolase: AZE41_09185.
2-Deoxy-D-ribose 5-phosphate <=> Deoxyribose. 2-Deoxy-D-ribose 5-phosphate + ADP <=> Deoxyribose + ATP (R02750, EC 2.7.1.15). Catalysed by ribokinase: AZE41_17800.
3-Oxoacyl-[acyl-carrier protein] <=> (3R)-3-Hydroxyacyl-[acyl-carrier protein]. (3R)-3-Hydroxyacyl-[acyl-carrier protein] + NADP+ <=> 3-Oxoacyl-[acyl-carrier protein] + NADPH + H+ (R02767, EC 1.1.1.100). Catalysed by 3-oxoacyl-[acyl-carrier protein] reductase: AZE41_00675, AZE41_06875, AZE41_11430, AZE41_15215, AZE41_15695.
(3R)-3-Hydroxyacyl-[acyl-carrier protein] <=> trans-2,3-Dehydroacyl-[acyl-carrier protein]. (3R)-3-Hydroxyacyl-[acyl-carrier protein] <=> trans-2,3-Dehydroacyl-[acyl-carrier protein] + H2O (R10208, EC 4.2.1.59). Catalysed by 3-hydroxyacyl-[acyl-carrier-protein] dehydratase: AZE41_19385.
UDP-N-acetylmuramoyl-L-alanine <=> UDP-N-acetylmuramoyl-L-alanyl-D-glutamate. ATP + UDP-N-acetylmuramoyl-L-alanine + D-Glutamate <=> ADP + Orthophosphate + UDP-N-acetylmuramoyl-L-alanyl-D-glutamate (R02783, EC 6.3.2.9). Catalysed by UDP-N-acetylmuramoylalanine--D-glutamate ligase: murD (AZE41_16030).
UDP-N-acetylmuramoyl-L-alanyl-D-glutamate <=> UDP-N-acetylmuramoyl-L-alanyl-gamma-D-glutamyl-L-lysine. ATP + UDP-N-acetylmuramoyl-L-alanyl-D-glutamate + L-Lysine <=> ADP + Orthophosphate + UDP-N-acetylmuramoyl-L-alanyl-gamma-D-glutamyl-L-lysine (R02786, EC 6.3.2.7). Catalysed by UDP-N-acetylmuramoyl-L-alanyl-D-glutamate-L-lysine ligase: AZE41_16520.
UDP-N-acetylmuramoyl-L-alanyl-gamma-D-glutamyl-L-lysine <=> UDPMurNAc(oyl-L-Ala-D-gamma-Glu-L-Lys-D-Ala-D-Ala). ATP + UDP-N-acetylmuramoyl-L-alanyl-gamma-D-glutamyl-L-lysine + D-Alanyl-D-alanine <=> ADP + Orthophosphate + UDPMurNAc(oyl-L-Ala-D-gamma-Glu-L-Lys-D-Ala-D-Ala) (R04573, EC 6.3.2.10). Catalysed by UDP-N-acetylmuramoyl-tripeptide--D-alanyl-D-alanine ligase: AZE41_02550.
UDPMurNAc(oyl-L-Ala-D-gamma-Glu-L-Lys-D-Ala-D-Ala) <=> MurAc(oyl-L-Ala-D-gamma-Glu-L-Lys-D-Ala-D-Ala)-diphospho-undecaprenol. UDPMurNAc(oyl-L-Ala-D-gamma-Glu-L-Lys-D-Ala-D-Ala) + di-trans,poly-cis-Undecaprenyl phosphate <=> UMP + MurAc(oyl-L-Ala-D-gamma-Glu-L-Lys-D-Ala-D-Ala)-diphospho-undecaprenol (R05629, EC 2.7.8.13). Catalysed by phospho-N-acetylmuramoyl-pentapeptide-transferase: AZE41_16035.
MurAc(oyl-L-Ala-D-gamma-Glu-L-Lys-D-Ala-D-Ala)-diphospho-undecaprenol <=> Undecaprenyl-diphospho-N-acetylmuramoyl-(N-acetylglucosamine)-L-alanyl-gamma-D-glutamyl-L-lysyl-D-alanyl-D-alanine. MurAc(oyl-L-Ala-D-gamma-Glu-L-Lys-D-Ala-D-Ala)-diphospho-undecaprenol + UDP-N-acetyl-alpha-D-glucosamine <=> Undecaprenyl-diphospho-N-acetylmuramoyl-(N-acetylglucosamine)-L-alanyl-gamma-D-glutamyl-L-lysyl-D-alanyl-D-alanine + UDP (R05662, EC 2.4.1.227). Catalysed by UDP-N-acetylglucosamine--N-acetylmuramyl-(pentapeptide) pyrophosphoryl-undecaprenol N-acetylglucosamine transferase: AZE41_12155.
XTP <=> Xanthosine 5'-phosphate. XTP + H2O <=> Xanthosine 5'-phosphate + Diphosphate (R02720, EC 3.6.1.66). Catalysed by XTP/dITP diphosphohydrolase: AZE41_08165.
Pantetheine <=> Pantetheine 4'-phosphate. ATP + Pantetheine <=> ADP + Pantetheine 4'-phosphate (R02971, EC 2.7.1.33). Catalysed by type III pantothenate kinase: AZE41_21600.
UDP-N-acetylmuramoyl-L-alanine <=> UDP-N-acetylmuramate. ATP + UDP-N-acetylmuramate + L-Alanine <=> ADP + Orthophosphate + UDP-N-acetylmuramoyl-L-alanine (R03193, EC 6.3.2.8). Catalysed by UDP-N-acetylmuramate--alanine ligase: AZE41_07470.
O-Acetyl-L-homoserine <=> L-Cystathionine. O-Acetyl-L-homoserine + L-Cysteine <=> L-Cystathionine + Acetate (R03217, EC 2.5.1.48). Catalysed by cystathionine gamma-synthase: AZE41_03050.
4-Trimethylammoniobutanal <=> 4-Trimethylammoniobutanoate. 4-Trimethylammoniobutanal + NAD+ + H2O <=> 4-Trimethylammoniobutanoate + NADH + H+ (R03283, EC 1.2.1.3). Catalysed by aldehyde dehydrogenase (NAD+): AZE41_14080, AZE41_16535, AZE41_18795.
3-Hydroxyphenylacetate <=> 3,4-Dihydroxyphenylacetate. 3-Hydroxyphenylacetate + Oxygen + NADH + H+ <=> 3,4-Dihydroxyphenylacetate + NAD+ + H2O (R03299, EC 1.14.14.9). Catalysed by 4-hydroxyphenylacetate 3-monooxygenase: AZE41_13970, AZE41_14175.
2-Carboxy-2,5-dihydro-5-oxofuran-2-acetate <=> 2-Oxo-2,3-dihydrofuran-5-acetate. 2-Carboxy-2,5-dihydro-5-oxofuran-2-acetate <=> 2-Oxo-2,3-dihydrofuran-5-acetate + CO2 (R03470, EC 4.1.1.44). Catalysed by 4-carboxymuconolactone decarboxylase: AZE41_18110.
2',3'-Cyclic AMP <=> 3'-AMP. 2',3'-Cyclic AMP + H2O <=> 3'-AMP (R03537, EC 3.1.4.16). Catalysed by 2',3'-cyclic-nucleotide 2'-phosphodiesterase / 3'-nucleotidase: AZE41_17640; 2',3'-cyclic-nucleotide 2'-phosphodiesterase: AZE41_15180.
3'-AMP <=> Adenosine. 3'-AMP + H2O <=> Adenosine + Orthophosphate (R01562, EC 3.1.3.6). Catalysed by 2',3'-cyclic-nucleotide 2'-phosphodiesterase / 3'-nucleotidase: AZE41_17640.
2',3'-Cyclic UMP <=> 3'-UMP. 2',3'-Cyclic UMP + H2O <=> 3'-UMP (R03538, EC 3.1.4.16). Catalysed by 2',3'-cyclic-nucleotide 2'-phosphodiesterase / 3'-nucleotidase: AZE41_17640; 2',3'-cyclic-nucleotide 2'-phosphodiesterase: AZE41_15180.
3'-UMP <=> Uridine. 3'-UMP + H2O <=> Uridine + Orthophosphate (R01877, EC 3.1.3.6). Catalysed by 2',3'-cyclic-nucleotide 2'-phosphodiesterase / 3'-nucleotidase: AZE41_17640.
Carbamate <=> Carbamoyl phosphate. ATP + Carbamate <=> ADP + Carbamoyl phosphate (R01395, EC 6.3.5.5). Catalysed by carbamoyl-phosphate synthase large subunit: AZE41_15905; carbamoyl-phosphate synthase small subunit: AZE41_15910.
D-Allose 6-phosphate <=> D-Allulose 6-phosphate (R09030, EC 5.3.1.6). Catalysed by ribose 5-phosphate isomerase B: AZE41_19505.
L-Selenocysteine <=> L-Alanine + Hydrogen selenide. L-Selenocysteine + Reduced acceptor <=> Hydrogen selenide + L-Alanine + Acceptor (R03599, EC 4.4.1.16). Catalysed by cysteine desulfurase / selenocysteine lyase: AZE41_04940.
Hydrogen selenide <=> Selenophosphoric acid. ATP + Hydrogen selenide + H2O <=> AMP + Selenophosphoric acid + Orthophosphate (R03595, EC 2.7.9.3). Catalysed by selenide, water dikinase: AZE41_10525.
Phylloquinone <=> Phylloquinol. Phylloquinone + NADH + H+ <=> Phylloquinol + NAD+ (R03816, EC 1.6.5.2). Catalysed by NAD(P)H dehydrogenase (quinone): AZE41_07100, AZE41_21320; NAD(P)H dehydrogenase (quinone): AZE41_01120.
Glutaminyl-tRNA <=> L-Glutamyl-tRNA(Gln). Glutaminyl-tRNA + L-Glutamate + Orthophosphate + ADP <=> L-Glutamyl-tRNA(Gln) + L-Glutamine + ATP + H2O (R03905, EC 6.3.5.7). Catalysed by aspartyl-tRNA(Asn)/glutamyl-tRNA(Gln) amidotransferase subunit A: gatA (AZE41_03290); aspartyl-tRNA(Asn)/glutamyl-tRNA(Gln) amidotransferase subunit B: AZE41_03295; aspartyl-tRNA(Asn)/glutamyl-tRNA(Gln) amidotransferase subunit C: AZE41_03285.
L-Glutamyl-tRNA(Gln) <=> L-Glutamate. ATP + L-Glutamate + tRNA(Gln) <=> AMP + Diphosphate + L-Glutamyl-tRNA(Gln) (R03651, EC 6.1.1.24). Catalysed by nondiscriminating glutamyl-tRNA synthetase: AZE41_01325.
2',3'-Cyclic CMP <=> 3'-CMP. 2',3'-Cyclic CMP + H2O <=> 3'-CMP (R03929, EC 3.1.4.16). Catalysed by 2',3'-cyclic-nucleotide 2'-phosphodiesterase / 3'-nucleotidase: AZE41_17640; 2',3'-cyclic-nucleotide 2'-phosphodiesterase: AZE41_15180.
3'-CMP <=> Cytidine. 3'-CMP + H2O <=> Cytidine + Orthophosphate (R02370, EC 3.1.3.6). Catalysed by 2',3'-cyclic-nucleotide 2'-phosphodiesterase / 3'-nucleotidase: AZE41_17640.
3-Hydroxyisovaleryl-CoA <=> 3-Methylcrotonyl-CoA. 3-Hydroxyisovaleryl-CoA <=> 3-Methylcrotonyl-CoA + H2O (R04137, EC 4.2.1.17). Catalysed by enoyl-CoA hydratase: AZE41_14090.
2-Aminoethylphosphonate <=> Phosphonoacetaldehyde. 2-Aminoethylphosphonate + Pyruvate <=> Phosphonoacetaldehyde + L-Alanine (R04152, EC 2.6.1.37). Catalysed by 2-aminoethylphosphonate-pyruvate transaminase: AZE41_01080.
alpha-D-Galactosyl-(1->4)-beta-D-galactosyl-(1->4)-beta-D-glucosyl-(1<->1)-ceramide <=> Lactosylceramide. alpha-D-Galactosyl-(1->4)-beta-D-galactosyl-(1->4)-beta-D-glucosyl-(1<->1)-ceramide + H2O <=> D-Galactose + Lactosylceramide (R03618, EC 3.2.1.22). Catalysed by alpha-galactosidase: AZE41_09970.
(2S,3S)-3-Hydroxy-2-methylbutanoyl-CoA <=> 2-Methylbut-2-enoyl-CoA. (2S,3S)-3-Hydroxy-2-methylbutanoyl-CoA <=> 2-Methylbut-2-enoyl-CoA + H2O (R04204, EC 4.2.1.17). Catalysed by enoyl-CoA hydratase: AZE41_14090.
2-Methylbut-2-enoyl-CoA <=> (S)-2-Methylbutanoyl-CoA. (S)-2-Methylbutanoyl-CoA + Acceptor <=> 2-Methylbut-2-enoyl-CoA + Reduced acceptor (R03172, EC 1.3.8.1, 1.3.8.7). Catalysed by butyryl-CoA dehydrogenase: AZE41_19610; acyl-CoA dehydrogenase: AZE41_06070, AZE41_20570.
Cortolone <=> Tetrahydrocortisone. Cortolone + NAD+ <=> Tetrahydrocortisone + NADH + H+ (R04831, EC 1.1.1.53). Catalysed by 3alpha(or 20beta)-hydroxysteroid dehydrogenase: AZE41_00865.
Cortol <=> Urocortisol. Cortol + NAD+ <=> Urocortisol + NADH + H+ (R04834, EC 1.1.1.53). Catalysed by 3alpha(or 20beta)-hydroxysteroid dehydrogenase: AZE41_00865.
Pregnanediol <=> Pregnanolone. Pregnanediol + NAD+ <=> Pregnanolone + NADH + H+ (R04847, EC 1.1.1.53). Catalysed by 3alpha(or 20beta)-hydroxysteroid dehydrogenase: AZE41_00865.
5-Hydroxyindoleacetaldehyde <=> 5-Hydroxyindoleacetate. 5-Hydroxyindoleacetaldehyde + NAD+ + H2O <=> 5-Hydroxyindoleacetate + H+ + NADH (R04903, EC 1.2.1.3). Catalysed by aldehyde dehydrogenase (NAD+): AZE41_14080, AZE41_16535, AZE41_18795.
L-Selenocysteine <=> L-Selenocystathionine. O-Phosphorylhomoserine + L-Selenocysteine <=> L-Selenocystathionine + Orthophosphate (R04944, EC 2.5.1.48). Catalysed by cystathionine gamma-synthase: AZE41_03050.
L-Selenocystathionine <=> Selenohomocysteine. L-Selenocystathionine + H2O <=> Selenohomocysteine + Ammonia + Pyruvate (R04941, EC 4.4.1.13). Catalysed by cysteine-S-conjugate beta-lyase: AZE41_03045; cysteine-S-conjugate beta-lyase: AZE41_05150, AZE41_14690.
Selenohomocysteine <=> L-Selenomethionine. Selenohomocysteine + 5-Methyltetrahydropteroyltri-L-glutamate <=> L-Selenomethionine + Tetrahydropteroyltri-L-glutamate (R09365, EC 2.1.1.13, 2.1.1.14). Catalysed by 5-methyltetrahydropteroyltriglutamate--homocysteine methyltransferase: AZE41_03005; methionine synthase / methylenetetrahydrofolate reductase (NADH): AZE41_03000.
L-Selenomethionine <=> Methaneselenol. L-Selenomethionine + H2O <=> Methaneselenol + Ammonia + 2-Oxobutanoate (R04770, EC 4.4.1.11). Catalysed by methionine-gamma-lyase: AZE41_02770, AZE41_07545.
L-Selenomethionine <=> Selenomethionyl-tRNA(Met). ATP + L-Selenomethionine + tRNA(Met) <=> AMP + Diphosphate + Selenomethionyl-tRNA(Met) (R04773, EC 6.1.1.10). Catalysed by methionyl-tRNA synthetase: AZE41_10850, AZE41_21795.
L-Selenocysteine <=> L-Selenocystathionine. O-Succinyl-L-homoserine + L-Selenocysteine <=> L-Selenocystathionine + Succinate (R04946, EC 2.5.1.48). Catalysed by cystathionine gamma-synthase: AZE41_03050.
2',3'-Cyclic GMP <=> Guanosine 3'-phosphate. 2',3'-Cyclic GMP + H2O <=> Guanosine 3'-phosphate (R05135, EC 3.1.4.16). Catalysed by 2',3'-cyclic-nucleotide 2'-phosphodiesterase / 3'-nucleotidase: AZE41_17640; 2',3'-cyclic-nucleotide 2'-phosphodiesterase: AZE41_15180.
Guanosine 3'-phosphate <=> Guanosine. Guanosine 3'-phosphate + H2O <=> Guanosine + Orthophosphate (R02148, EC 3.1.3.6). Catalysed by 2',3'-cyclic-nucleotide 2'-phosphodiesterase / 3'-nucleotidase: AZE41_17640.
trans-3-Chloroacrylic acid <=> trans-3-Chloroallyl aldehyde. trans-3-Chloroallyl aldehyde + H2O <=> trans-3-Chloroacrylic acid + 2 H+ (R05237, EC 1.2.1.3). Catalysed by aldehyde dehydrogenase (NAD+): AZE41_14080, AZE41_16535, AZE41_18795.
trans-3-Chloroallyl aldehyde <=> trans-3-Chloro-2-propene-1-ol. trans-3-Chloro-2-propene-1-ol + NAD+ <=> trans-3-Chloroallyl aldehyde + NADH + H+ (R05233, EC 1.1.1.1). Catalysed by S-(hydroxymethyl)glutathione dehydrogenase / alcohol dehydrogenase: AZE41_02070.
cis-3-Chloroacrylic acid <=> cis-3-Chloroallyl aldehyde. cis-3-Chloroallyl aldehyde + H2O <=> cis-3-Chloroacrylic acid + 2 H+ (R05238, EC 1.2.1.3). Catalysed by aldehyde dehydrogenase (NAD+): AZE41_14080, AZE41_16535, AZE41_18795.
cis-3-Chloroallyl aldehyde <=> cis-3-Chloro-2-propene-1-ol. cis-3-Chloro-2-propene-1-ol + NAD+ <=> cis-3-Chloroallyl aldehyde + NADH + H+ (R05234, EC 1.1.1.1). Catalysed by S-(hydroxymethyl)glutathione dehydrogenase / alcohol dehydrogenase: AZE41_02070.
Chloroacetic acid <=> Chloroacetaldehyde. Chloroacetaldehyde + NAD+ + H2O <=> Chloroacetic acid + NADH + H+ (R05286, EC 1.2.1.3). Catalysed by aldehyde dehydrogenase (NAD+): AZE41_14080, AZE41_16535, AZE41_18795.
Chloroacetic acid <=> Glycolate. Chloroacetic acid + H2O <=> Glycolate + Hydrochloric acid (R05287, EC 3.8.1.2). Catalysed by 2-haloacid dehalogenase: AZE41_09750.
4-Chlorocatechol <=> 5-Chloro-2-hydroxymuconic semialdehyde. 4-Chlorocatechol + Oxygen <=> 5-Chloro-2-hydroxymuconic semialdehyde (R05406, EC 1.13.11.2). Catalysed by catechol 2,3-dioxygenase: AZE41_20860, AZE41_21360.
(R)-Lipoate <=> Lipoyl-AMP. ATP + (R)-Lipoate <=> Diphosphate + Lipoyl-AMP (R07770, EC 6.3.1.20). Catalysed by lipoate---protein ligase: AZE41_17395.
(S)-2-Aminobutanoate <=> 2-Oxobutanoate. (S)-2-Aminobutanoate + 2-Oxoglutarate <=> 2-Oxobutanoate + L-Glutamate (R10991, EC 2.6.1.42). Catalysed by branched-chain amino acid aminotransferase: AZE41_06275.
(R)-Lipoate <=> Enzyme N6-(lipoyl)lysine. ATP + (R)-Lipoate + [Lipoyl-carrier protein]-L-lysine <=> Protein N6-(lipoyl)lysine + AMP + Diphosphate (R11143, EC 6.3.1.20). Catalysed by lipoate---protein ligase: AZE41_17395.
Acyl-[acyl-carrier protein] <=> Acyl phosphate. Acyl-[acyl-carrier protein] + Orthophosphate <=> Acyl phosphate + Acyl-carrier protein (R12240, EC 2.3.1.274). Catalysed by phosphate acyltransferase: AZE41_15705.
(R)-Lipoate <=> Lipoylprotein. ATP + (R)-Lipoate + Glycine cleavage system H <=> Lipoylprotein + AMP + Diphosphate (R12433, EC 6.3.1.20). Catalysed by lipoate---protein ligase: AZE41_17395.
Dihydrolipoate <=> Dihydrolipoyl-AMP. ATP + Dihydrolipoate <=> Dihydrolipoyl-AMP + Diphosphate (R12434). Catalysed by lipoate---protein ligase: AZE41_17395.
Acyl-[acyl-carrier protein] + Malonyl-[acyl-carrier protein] <=> 3-Oxoacyl-[acyl-carrier protein] + CO2 + Acyl-carrier protein (R02768, EC 2.3.1.179). Catalysed by 3-oxoacyl-[acyl-carrier-protein] synthase II: AZE41_07075, AZE41_16950.

Other genes on the map:
AZE41_19450: ATP synthase subunit alpha [K02111; EC 7.1.2.2, 7.2.2.1]
AZE41_11770: ATP synthase subunit B [K02112; EC 7.1.2.2, 7.2.2.1]
AZE41_19440: ATP synthase subunit beta [K02112; EC 7.1.2.2, 7.2.2.1]
AZE41_16205: cytochrome ubiquinol oxidase subunit I [K02274; EC 7.1.1.9]
AZE41_17505: cytochrome C [K02274; EC 7.1.1.9]
AZE41_16210: cytochrome B [K02275; EC 7.1.1.9]
AZE41_17500: cytochrome B5 [K02275; EC 7.1.1.9]
AZE41_16200: cytochrome B oxidoreductase [K02276; EC 7.1.1.9]
AZE41_16195: cytochrome B6 [K02277; EC 7.1.1.9]
AZE41_08510: glucosamine-6-phosphate deaminase [K02564; EC 3.5.99.6]
AZE41_17495: glucosamine-6-phosphate deaminase [K02564; EC 3.5.99.6]
AZE41_19140: glucosamine-6-phosphate deaminase [K02564; EC 3.5.99.6]
AZE41_05055: NADH dehydrogenase [K03885; EC 1.6.5.9]
AZE41_13455: menaquinol-cytochrome C reductase [K03886; EC 7.1.1.8]
AZE41_13450: cytochrome b6 [K03887; EC 7.1.1.8]
AZE41_13445: cytochrome C oxidase Cbb3 [K03888; EC 7.1.1.8]
AZE41_13350: hypothetical protein [K05366; EC 2.4.99.28, 3.4.16.4]
AZE41_00715: hypothetical protein [K07258; EC 3.4.16.4]
AZE41_13695: D-alanyl-D-alanine carboxypeptidase [K07258; EC 3.4.16.4]
AZE41_21965: D-alanyl-D-alanine carboxypeptidase [K07258; EC 3.4.16.4]
AZE41_00440: D-alanyl-D-alanine carboxypeptidase [K07259; EC 3.4.16.4, 3.4.21.-]
AZE41_10530: D-alanyl-D-alanine carboxypeptidase [K07259; EC 3.4.16.4, 3.4.21.-]
AZE41_02495: hypothetical protein [K07260; EC 3.4.17.14]
AZE41_06895: LL-diaminopimelate aminotransferase [K08969; EC 2.6.1.117]
AZE41_15000: penicillin-binding protein [K12555; EC 2.4.99.28, 3.4.16.4]
AZE41_05130: penicillin-binding protein [K18770; EC 2.4.99.28, 3.4.16.4]
AZE41_19710: penicillin-binding protein [K21464; EC 2.4.99.28, 3.4.16.4]
AZE41_17020: hypothetical protein [K29029; EC 5.3.2.2]

Modules complete in this genome:
Lysine biosynthesis, DAP dehydrogenase pathway, aspartate => lysine (M00526)
Lysine biosynthesis, DAP aminotransferase pathway, aspartate => lysine (M00527)
Valine/isoleucine biosynthesis, pyruvate => valine / 2-oxobutanoate => isoleucine (M00019)
Cysteine biosynthesis, serine => cysteine (M00021)
Shikimate pathway, phosphoenolpyruvate + erythrose-4P => chorismate (M00022)
Riboflavin biosynthesis, plants and bacteria, GTP => riboflavin/FMN/FAD (M00125)
Tetrahydrofolate biosynthesis, GTP => THF (M00126)
C10-C20 isoprenoid biosynthesis, bacteria (M00364)
Ornithine biosynthesis, glutamate => ornithine (M00028)
Pyrimidine degradation, uracil => beta-alanine, thymine => 3-aminoisobutanoate (M00046)
Guanine ribonucleotide biosynthesis, IMP => GDP,GTP (M00050)
Pyrimidine ribonucleotide biosynthesis, UMP => UDP/UTP,CDP/CTP (M00052)
Deoxyribonucleotide biosynthesis, ADP/GDP/CDP/UDP => dATP/dGTP/dCTP/dUTP (M00053)
beta-Oxidation, acyl-CoA synthesis (M00086)
Polyamine biosynthesis, arginine => agmatine => putrescine => spermidine (M00133)
C1-unit interconversion, prokaryotes (M00140)
Formaldehyde assimilation, ribulose monophosphate pathway (M00345)
Histidine degradation, histidine => N-formiminoglutamate => glutamate (M00045)
Citrate cycle, first carbon oxidation, oxaloacetate => 2-oxoglutarate (M00010)
Citrate cycle, second carbon oxidation, 2-oxoglutarate => oxaloacetate (M00011)
Glyoxylate cycle (M00012)
Glycolysis, core module involving three-carbon compounds (M00002)
Gluconeogenesis, oxaloacetate => fructose-6P (M00003)
PRPP biosynthesis, ribose-5P => PRPP (M00005)
Pantothenate biosynthesis, valine/L-aspartate => pantothenate (M00119)
Pentose phosphate pathway, non-oxidative phase, fructose-6P => ribose-5P (M00007)
Proline biosynthesis, glutamate => proline (M00015)
Methionine biosynthesis, aspartate => homoserine => methionine (M00017)
Threonine biosynthesis, aspartate => homoserine => threonine (M00018)
Coenzyme A biosynthesis, pantothenate => CoA (M00120)
Cobalamin biosynthesis, cobyrinate a,c-diamide => cobalamin (M00122)
C5 isoprenoid biosynthesis, non-mevalonate pathway (M00096)
Assimilatory sulfate reduction, sulfate => H2S (M00176)
Cytochrome bc1 complex respiratory unit (M00151)
Cytochrome c oxidase, prokaryotes (M00155)
Glycine cleavage system (M00621)
Galactose degradation, Leloir pathway, galactose => alpha-D-glucose-1P (M00632)
Cytochrome aa3-600 menaquinol oxidase (M00416)
UDP-Gal biosynthesis, Gal => UDP-Gal (M00554)
Isoleucine biosynthesis, threonine => 2-oxobutanoate => isoleucine (M00570)
F-type ATPase, prokaryotes and chloroplasts (M00157)
Phosphate acetyltransferase-acetate kinase pathway, acetyl-CoA => acetate (M00579)
Leucine biosynthesis, 2-oxoisovalerate => 2-oxoisocaproate (M00432)
Fatty acid biosynthesis, initiation (M00082)
Fatty acid biosynthesis, elongation (M00083)
Pyruvate oxidation, pyruvate => acetyl-CoA (M00307)
Cysteine biosynthesis, methionine => cysteine (M00609)
beta-Oxidation (M00087)
Phosphatidylethanolamine (PE) biosynthesis, PA => PS => PE (M00093)
Arginine biosynthesis, ornithine => arginine (M00844)
Siroheme biosynthesis, glutamyl-tRNA => siroheme (M00846)
Glycogen biosynthesis, glucose-1P => glycogen/starch (M00854)
Lipoic acid biosynthesis, animals and bacteria, octanoyl-ACP => dihydrolipoyl-H => dihydrolipoyl-E2 (M00883)
Molybdenum cofactor biosynthesis, GTP => molybdenum cofactor (M00880)
Proline degradation, proline => glutamate (M00970)
Proline metabolism (M00972)
Heme biosynthesis, bacteria, glutamyl-tRNA => coproporphyrin III => heme (M00926)
UDP-GlcNAc biosynthesis, prokaryotes, Fru-6P => UDP-GlcNAc (M00909)
UDP-MurNAc biosynthesis, Fru-6P => UDP-MurNAc (M00995)
PreQ1 biosynthesis, GTP => 7-Aminomethyl-7-deazaguanine (M00988)
UDP-ManNAcA biosynthesis, UDP-GlcNAc => UDP-ManNAcA (M01014)
Methylcitrate cycle (M00982)

Related pathways:
Glycolysis / Gluconeogenesis; Citrate cycle (TCA cycle); Pentose phosphate pathway; Pentose and glucuronate interconversions; Fructose and mannose metabolism; Galactose metabolism; Ascorbate and aldarate metabolism; Fatty acid biosynthesis; Fatty acid degradation; Mycolic acid biosynthesis; Steroid biosynthesis; Ubiquinone and other terpenoid-quinone biosynthesis; Oxidative phosphorylation; Arginine biosynthesis; Purine metabolism; Pyrimidine metabolism; Alanine, aspartate and glutamate metabolism; Glycine, serine and threonine metabolism; Monobactam biosynthesis; Cysteine and methionine metabolism; Valine, leucine and isoleucine degradation; Valine, leucine and isoleucine biosynthesis; Lysine biosynthesis; Lysine degradation; Arginine and proline metabolism; Carbapenem biosynthesis; Histidine metabolism; Tyrosine metabolism; Phenylalanine metabolism; Chlorocyclohexane and chlorobenzene degradation; Benzoate degradation; Tryptophan metabolism; Phenylalanine, tyrosine and tryptophan biosynthesis; Novobiocin biosynthesis; beta-Alanine metabolism; Taurine and hypotaurine metabolism; Phosphonate and phosphinate metabolism; Selenocompound metabolism; Cyanoamino acid metabolism; D-Amino acid metabolism; Glutathione metabolism; Starch and sucrose metabolism; Amino sugar and nucleotide sugar metabolism; Streptomycin biosynthesis; Lipopolysaccharide biosynthesis; O-Antigen nucleotide sugar biosynthesis; O-Antigen repeat unit biosynthesis; Exopolysaccharide biosynthesis; Peptidoglycan biosynthesis; Teichoic acid biosynthesis; Glycerolipid metabolism; Inositol phosphate metabolism; Glycerophospholipid metabolism; alpha-Linolenic acid metabolism; Sphingolipid metabolism; Pyruvate metabolism; Dioxin degradation; Xylene degradation; Chloroalkane and chloroalkene degradation; Naphthalene degradation; Aminobenzoate degradation; Glyoxylate and dicarboxylate metabolism; Propanoate metabolism; Styrene degradation; Butanoate metabolism; C5-Branched dibasic acid metabolism; One carbon pool by folate; Methane metabolism; Carbon fixation by Calvin cycle; Other carbon fixation pathways; Thiamine metabolism; Riboflavin metabolism; Vitamin B6 metabolism; Nicotinate and nicotinamide metabolism; Pantothenate and CoA biosynthesis; Biotin metabolism; Lipoic acid metabolism; Folate biosynthesis; Porphyrin metabolism; Terpenoid backbone biosynthesis; Pinene, camphor and geraniol degradation; Sesquiterpenoid and triterpenoid biosynthesis; Nitrogen metabolism; Sulfur metabolism; Biosynthesis of various plant secondary metabolites
